HMR2 (ImNotaGit/MTA): Inositol phosphate metabolism
Organism: Homo sapiens
91 reactions and 108 genes.

reaction | equation | compartment | EC | gene rule | PMID
HMR_7654 | 5-pp-inspP5 + H2O => myo-inositol-hexakisphosphate + Pi | nucleus | 2.7.4.21 | IP6K2 or PPIP5K2 or IP6K3 or PPIP5K1 or IP6K1 | -
HMR_8800 | 1D-myo-inositol-1,3,4,6-tetrakisphosphate + ATP => 1D-myo-inositol-1,3,4,5,6-pentakisphosphate + ADP | nucleus | 2.7.1.151 | IPMK | -
HMR_8836 | 1D-myo-inositol-bisdiphosphate-tetrakisphosphate + 2 H2O => 1D-myo-inositol-1,3,4,5,6-pentakisphosphate + Pi + PPi | nucleus | 2.7.4.21 | IP6K2 or PPIP5K2 or IP6K3 or PPIP5K1 or IP6K1 | -
HMR_0663 | H2O + PI pool => 1,2-diacylglycerol-LD-PI pool + inositol-1-phosphate | cytosol | 3.1.4.11 | PLCB4 or PLCH1 or PLCD4 or PLCL1 or PLCG1 or PLCB2 or PLCE1 or PLCZ1 or PLCH2 or PLCB3 or PLCL2 or PLCD3 or ENSG00000182621 or PLCD1 or ENSG00000197943 or PLCXD2 | -
HMR_4308 | inositol-1-phosphate => glucose-6-phosphate | cytosol | 5.5.1.4 | ISYNA1 | -
HMR_6572 | glucose-6-phosphate => 1D-myo-inositol-3-phosphate | cytosol | 5.5.1.4 | ISYNA1 | -
HMR_6571 | 1D-myo-inositol-3-phosphate + H2O => inositol + Pi | cytosol | 3.1.3.25 | BPNT2 or IMPA1 or IMPA2 | -
HMR_6539 | inositol + O2 => glucuronate + H2O | cytosol | 1.13.99.1 | MIOX | -
HMR_6540 | H2O + inositol-1-phosphate => inositol + Pi | cytosol | 3.1.3.25 | BPNT2 or IMPA1 or IMPA2 | -
HMR_6542 | ATP + PI pool => 1-phosphatidyl-1D-myo-inositol-3-phosphate + ADP | cytosol | 2.7.1.137 | PIK3C3 | -
HMR_6543 | 1-phosphatidyl-1D-myo-inositol-3-phosphate + H2O => PI pool + Pi | cytosol | 3.1.3.64 | MTMR12 or MTM1 | -
HMR_6546 | ATP + PI pool => 1-phosphatidyl-1D-myo-inositol-4-phosphate + ADP | cytosol | 2.7.1.67 | PI4K2B or PI4KB or PI4K2A or PI4KA or ENSG00000249967 | -
HMR_6547 | 1-phosphatidyl-1D-myo-inositol-4-phosphate + H2O => PI pool + Pi | cytosol | 3.1.3.- | MTMR7 or PHPT1 or MTMR1 or MTMR2 or MTMR8 or TNS2 or NT5DC3 or FIG4 or PLPPR5 or NT5C or SGPP1 or CTDSPL2 or PTPRQ or MTMR6 or DUSP11 or PTPDC1 or PLPP7 or SGPP2 or MTMR14 or INPPL1 or PMPCA or INPP5F or NT5M or PLPP6 or SACM1L or MDP1 | -
HMR_6579 | ATP + PI pool => 1-phosphatidyl-1D-myo-inositol-5-phosphate + ADP | cytosol | 2.7.1.68 | PIP5K1B or PIP5K1A or PIP5KL1 or PIP5K1C | -
HMR_6554 | 1-phosphatidyl-1D-myo-inositol-5-phosphate + ATP => ADP + phosphatidylinositol-4,5-bisphosphate | cytosol | 2.7.1.149 | ENSG00000141720 or PIP4K2A or PIP4K2C | -
HMR_6552 | H2O + phosphatidylinositol-4,5-bisphosphate => 1-phosphatidyl-1D-myo-inositol-4-phosphate + Pi | cytosol | 3.1.3.36 | SYNJ2 or OCRL or INPP5E or SYNJ1 or INPP5B | -
HMR_6548 | 1-phosphatidyl-1D-myo-inositol-4-phosphate + ATP => 1-phosphatidyl-1D-myo-inositol-3,4-bisphosphate + ADP | cytosol | 2.7.1.154 | PIK3C2A or PIK3C2B or PIK3C2G or PIK3R5 | -
HMR_6549: 1-Phosphatidyl-1D-Myo-Inositol-3, 4-Bisphosphate 4-Phosphohydrolase | 1-phosphatidyl-1D-myo-inositol-3,4-bisphosphate + H2O => 1-phosphatidyl-1D-myo-inositol-3-phosphate + Pi | cytosol | 3.1.3.66 | INPP4A or INPP4B | -
HMR_6544 | 1-phosphatidyl-1D-myo-inositol-3-phosphate + ATP => 1-phosphatidyl-myo-inositol-3,5-bisphosphate + ADP | cytosol | 2.7.1.150 | PIKFYVE | -
HMR_6545: HMR 6545 | 1-phosphatidyl-myo-inositol-3,5-bisphosphate + H2O => 1-phosphatidyl-1D-myo-inositol-3-phosphate + Pi | cytosol | 3.1.3.- | MTMR7 or PHPT1 or MTMR1 or MTMR2 or MTMR8 or TNS2 or NT5DC3 or FIG4 or PLPPR5 or NT5C or SGPP1 or CTDSPL2 or PTPRQ or MTMR6 or DUSP11 or PTPDC1 or PLPP7 or SGPP2 or MTMR14 or INPPL1 or PMPCA or INPP5F or NT5M or PLPP6 or SACM1L or MDP1 | -
HMR_8813 | 1-phosphatidyl-1D-myo-inositol-3-phosphate + ATP => 1-phosphatidyl-1D-myo-inositol-3,4-bisphosphate + ADP | cytosol | 2.7.1.68 | PIP5K1B or PIP5K1A or PIP5KL1 or PIP5K1C | -
HMR_6550: Phosphatidylinositol-3, 4, 5-Trisphosphate 3-Phosphatase | 1-phosphatidyl-1D-myo-inositol-3,4-bisphosphate + H2O => 1-phosphatidyl-1D-myo-inositol-4-phosphate + Pi | cytosol | 3.1.3.67 | TPTE2 or PTEN | -
HMR_6551 | 1-phosphatidyl-1D-myo-inositol-4-phosphate + ATP => ADP + phosphatidylinositol-4,5-bisphosphate | cytosol | 2.7.1.68 | PIP5K1B or PIP5K1A or PIP5KL1 or PIP5K1C | -
HMR_6553 | H2O + phosphatidylinositol-4,5-bisphosphate => 1-phosphatidyl-1D-myo-inositol-5-phosphate + Pi | cytosol | 3.1.3.78 | PIP4P2 or PIP4P1 | -
HMR_6583: Phosphatidylinositol-3, 4, 5-Trisphosphate 3-Phosphatase | 1-phosphatidyl-1D-myo-inositol-5-phosphate + H2O => PI pool + Pi | cytosol | 3.1.3.67 | TPTE2 or PTEN | -
HMR_8832 | H2O + PI pool => 1,2-diacylglycerol-LD-TAG pool + inositol-1-phosphate | cytosol | 3.1.4.11 | PLCB4 or PLCH1 or PLCD4 or PLCL1 or PLCG1 or PLCB2 or PLCE1 or PLCZ1 or PLCH2 or PLCB3 or PLCL2 or PLCD3 or ENSG00000182621 or PLCD1 or ENSG00000197943 or PLCXD2 | -
HMR_6587 | 1-phosphatidyl-1D-myo-inositol-5-phosphate + ATP => 1-phosphatidyl-myo-inositol-3,5-bisphosphate + ADP | cytosol | 2.7.1.137 | PIK3C3 | -
HMR_8824 | 1-phosphatidyl-1D-myo-inositol-5-phosphate + ATP => ADP + phosphatidylinositol-3,5-bisphosphate | cytosol | 2.7.1.137 | PIK3C3 | -
HMR_6591 | H2O + phosphatidylinositol-3,5-bisphosphate => 1-phosphatidyl-1D-myo-inositol-5-phosphate + Pi | cytosol | 3.1.3.- | MTMR7 or PHPT1 or MTMR1 or MTMR2 or MTMR8 or TNS2 or NT5DC3 or FIG4 or PLPPR5 or NT5C or SGPP1 or CTDSPL2 or PTPRQ or MTMR6 or DUSP11 or PTPDC1 or PLPP7 or SGPP2 or MTMR14 or INPPL1 or PMPCA or INPP5F or NT5M or PLPP6 or SACM1L or MDP1 | -
HMR_6595: 1-Phosphatidylinositol-4-Phosphate 5-Kinase | ATP + phosphatidylinositol-3,5-bisphosphate => ADP + phosphatidylinositol-3,4,5-trisphosphate | cytosol | 2.7.1.68 | PIP5K1B or PIP5K1A or PIP5KL1 or PIP5K1C | -
HMR_6556 | H2O + phosphatidylinositol-3,4,5-trisphosphate => phosphatidylinositol-4,5-bisphosphate + Pi | cytosol | 3.1.3.67 | TPTE2 or PTEN | -
HMR_6555 | ATP + phosphatidylinositol-4,5-bisphosphate => ADP + phosphatidylinositol-3,4,5-trisphosphate | cytosol | 2.7.1.153 | PIK3CB or PIK3R2 or PIK3CG or PIK3R3 or PIK3CA or HCST or PIK3R5 or PIK3R1 or PIK3CD or ENSG00000174083 | -
HMR_6557 | H2O + phosphatidylinositol-3,4,5-trisphosphate => 1-phosphatidyl-1D-myo-inositol-3,4-bisphosphate + Pi | cytosol | 3.1.3.- | MTMR7 or PHPT1 or MTMR1 or MTMR2 or MTMR8 or TNS2 or NT5DC3 or FIG4 or PLPPR5 or NT5C or SGPP1 or CTDSPL2 or PTPRQ or MTMR6 or DUSP11 or PTPDC1 or PLPP7 or SGPP2 or MTMR14 or INPPL1 or PMPCA or INPP5F or NT5M or PLPP6 or SACM1L or MDP1 | -
HMR_6592 | 1-phosphatidyl-1D-myo-inositol-3,4-bisphosphate + ATP => ADP + phosphatidylinositol-3,4,5-trisphosphate | cytosol | 2.7.1.68 | PIP5K1B or PIP5K1A or PIP5KL1 or PIP5K1C | -
HMR_6558: Phosphatidylinositol-3, 4, 5-Trisphosphate 3-Phosphatase | H2O + phosphatidylinositol-3,4,5-trisphosphate => phosphatidylinositol-3,5-bisphosphate + Pi | cytosol | 3.1.3.67 | TPTE2 or PTEN | -
HMR_6559 | H2O + phosphatidylinositol-4,5-bisphosphate => 1,2-diacylglycerol-LD-TAG pool + D-myo-inositol-1,4,5-trisphosphate | cytosol | 3.1.4.11 | PLCB4 or PLCH1 or PLCD4 or PLCL1 or PLCG1 or PLCB2 or PLCE1 or PLCZ1 or PLCH2 or PLCB3 or PLCL2 or PLCD3 or ENSG00000182621 or PLCD1 or ENSG00000197943 or PLCXD2 | -
HMR_6560 | D-myo-inositol-1,4,5-trisphosphate + H2O => 1D-myo-inositol-1,4-bisphosphate + Pi | cytosol | 3.1.3.56 | INPP5A or INPP5K or INPP5J | -
HMR_6561 | 1D-myo-inositol-1,4-bisphosphate + H2O => 1D-myo-inositol-4-phosphate + Pi | cytosol | 3.1.3.57 | INPP1 | -
HMR_6562 | 1D-myo-inositol-4-phosphate + H2O => inositol + Pi | cytosol | 3.1.3.25 | BPNT2 or IMPA1 or IMPA2 | -
HMR_8806 | 1D-myo-inositol-1,4-bisphosphate + H2O => inositol-1-phosphate + Pi | cytosol | - | - | -
HMR_6563 | ATP + D-myo-inositol-1,4,5-trisphosphate => 1D-myo-inositol-1,3,4,5-tetrakisphosphate + ADP | cytosol | 2.7.1.127 | ITPKC or ITPKA or ITPKB | -
HMR_6564 | 1D-myo-inositol-1,3,4,5-tetrakisphosphate + H2O => D-myo-inositol-1,4,5-trisphosphate + Pi | cytosol | 3.1.3.62 | MINPP1 | -
HMR_6573 | ATP + D-myo-inositol-1,4,5-trisphosphate => 1D-myo-inositol-1,4,5,6-tetrakisphosphate + ADP | cytosol | 2.7.1.151 | IPMK | -
HMR_6574 | 1D-myo-inositol-1,4,5,6-tetrakisphosphate + ATP => 1D-myo-inositol-1,3,4,5,6-pentakisphosphate + ADP | cytosol | 2.7.1.151 | IPMK | -
HMR_6575 | 1D-myo-inositol-1,3,4,5,6-pentakisphosphate + ADP <=> 1D-myo-inositol-3,4,5,6-tetrakisphosphate + ATP | cytosol | 2.7.1.134 | ITPK1 | -
HMR_6576 | 1D-myo-inositol-1,3,4,5,6-pentakisphosphate + ATP => ADP + myo-inositol-hexakisphosphate | cytosol | 2.7.1.158 | IPPK | -
HMR_7652 | ATP + myo-inositol-hexakisphosphate => 5-pp-inspP5 + ADP | cytosol | 2.7.4.21 | IP6K2 or PPIP5K2 or IP6K3 or PPIP5K1 or IP6K1 | -
HMR_7655 | 5-pp-inspP5 + H2O => myo-inositol-hexakisphosphate + Pi | cytosol | 3.6.1.52 | ENSG00000112664 or NUDT10 or NUDT4 or NUDT11 | -
HMR_7656 | 5-pp-inspP5 + ATP => 1D-myo-inositol-bisdiphosphate-tetrakisphosphate + ADP | cytosol | 2.7.4.24 | PPIP5K2 or PPIP5K1 | -
HMR_8835 | 1D-myo-inositol-bisdiphosphate-tetrakisphosphate + 2 H2O => 1D-myo-inositol-1,3,4,5,6-pentakisphosphate + Pi + PPi | cytosol | 2.7.4.21 | IP6K2 or PPIP5K2 or IP6K3 or PPIP5K1 or IP6K1 | -
HMR_6565 | 1D-myo-inositol-1,3,4,5-tetrakisphosphate + H2O => 1D-myo-inositol-1,3,4-trisphosphate + Pi | cytosol | 3.1.3.56, 3.1.3.86 | INPP5A or INPP5K or INPP5D or INPP5J | -
HMR_6566 | 1D-myo-inositol-1,3,4-trisphosphate + ATP => 1D-myo-inositol-1,3,4,5-tetrakisphosphate + ADP | cytosol | 2.7.1.159 | ITPK1 | -
HMR_6567 | 1D-myo-inositol-1,3,4-trisphosphate + ATP => 1D-myo-inositol-1,3,4,6-tetrakisphosphate + ADP | cytosol | 2.7.1.159 | ITPK1 | -
HMR_6568 | 1D-myo-inositol-1,3,4,6-tetrakisphosphate + ATP => 1D-myo-inositol-1,3,4,5,6-pentakisphosphate + ADP | cytosol | 2.7.1.140 | IPMK | -
HMR_6569 | 1D-myo-inositol-1,3,4-trisphosphate + H2O => 1D-myo-inositol-3,4-bisphosphate + Pi | cytosol | 3.1.3.57 | INPP1 | -
HMR_6570 | 1D-myo-inositol-3,4-bisphosphate + H2O => 1D-myo-inositol-3-phosphate + Pi | cytosol | 3.1.3.66 | INPP4A or INPP4B | -
HMR_8801 | 1D-myo-inositol-1,3,4-trisphosphate + H2O => inositol-1,3-bisphosphate + Pi | cytosol | - | - | -
HMR_8802 | H2O + inositol-1,3-bisphosphate => inositol-1-phosphate + Pi | cytosol | - | - | -
HMR_8822 | 1-phosphatidyl-1D-myo-inositol-4-phosphate + H2O => 1,2-diacylglycerol-LD-TAG pool + 1D-myo-inositol-1,4-bisphosphate | cytosol | 3.1.4.11 | PLCB4 or PLCH1 or PLCD4 or PLCL1 or PLCG1 or PLCB2 or PLCE1 or PLCZ1 or PLCH2 or PLCB3 or PLCL2 or PLCD3 or ENSG00000182621 or PLCD1 or ENSG00000197943 or PLCXD2 | -
HMR_8815 | 1-phosphatidyl-1D-myo-inositol-3-phosphate + ATP => ADP + phosphatidylinositol-3,5-bisphosphate | cytosol | 2.7.1.68 | PIP5K1B or PIP5K1A or PIP5KL1 or PIP5K1C | -
HMR_6580: 1-Phosphatidylinositol-4-Phosphate 5-Kinase | ATP + PI pool => 1-phosphatidyl-1D-myo-inositol-5-phosphate + ADP | Golgi apparatus | 2.7.1.68 | PIP5K1B or PIP5K1A or PIP5KL1 or PIP5K1C | -
HMR_6584: Phosphatidylinositol-3, 4, 5-Trisphosphate 3-Phosphatase | 1-phosphatidyl-1D-myo-inositol-5-phosphate + H2O => PI pool + Pi | Golgi apparatus | 3.1.3.67 | TPTE2 or PTEN | -
HMR_6588 | 1-phosphatidyl-1D-myo-inositol-5-phosphate + ATP => 1-phosphatidyl-myo-inositol-3,5-bisphosphate + ADP | Golgi apparatus | 2.7.1.137 | PIK3C3 | -
HMR_6581 | ATP + PI pool => 1-phosphatidyl-1D-myo-inositol-5-phosphate + ADP | endoplasmic reticulum | 2.7.1.68 | PIP5K1B or PIP5K1A or PIP5KL1 or PIP5K1C | -
HMR_6585 | 1-phosphatidyl-1D-myo-inositol-5-phosphate + H2O => PI pool + Pi | endoplasmic reticulum | 3.1.3.67 | TPTE2 or PTEN | -
HMR_8827 | ATP + PI pool => 1-phosphatidyl-1D-myo-inositol-3-phosphate + ADP | endoplasmic reticulum | 2.7.1.154 | PIK3C2A or PIK3C2B or PIK3C2G | -
HMR_6589 | 1-phosphatidyl-1D-myo-inositol-5-phosphate + ATP => 1-phosphatidyl-myo-inositol-3,5-bisphosphate + ADP | endoplasmic reticulum | 2.7.1.137 | PIK3C3 | -
HMR_8825 | 1-phosphatidyl-1D-myo-inositol-5-phosphate + ATP => ADP + phosphatidylinositol-3,5-bisphosphate | endoplasmic reticulum | 2.7.1.154 | PIK3C2A or PIK3C2B or PIK3C2G | -
HMR_8799 | 1D-myo-inositol-1,3,4,5-tetrakisphosphate + ATP => 1D-myo-inositol-1,3,4,5,6-pentakisphosphate + ADP | nucleus | 2.7.1.151 | IPMK | -
HMR_8803 | 1D-myo-inositol-1,4,5,6-tetrakisphosphate + ATP => 1D-myo-inositol-1,3,4,5,6-pentakisphosphate + ADP | nucleus | 2.7.1.151 | IPMK | -
HMR_8804 | ATP + D-myo-inositol-1,4,5-trisphosphate => 1D-myo-inositol-1,4,5,6-tetrakisphosphate + ADP | nucleus | 2.7.1.151 | IPMK | -
HMR_8805 | ATP + D-myo-inositol-1,4,5-trisphosphate => 1D-myo-inositol-1,3,4,5-tetrakisphosphate + ADP | nucleus | 2.7.1.151 | IPMK | -
HMR_8807 | H2O + phosphatidylinositol-3,4,5-trisphosphate => phosphatidylinositol-4,5-bisphosphate + Pi | nucleus | 3.1.3.67 | PTEN | -
HMR_8816 | ATP + phosphatidylinositol-4,5-bisphosphate => ADP + phosphatidylinositol-3,4,5-trisphosphate | nucleus | - | - | -
HMR_8808 | H2O + phosphatidylinositol-3,4,5-trisphosphate => 1-phosphatidyl-1D-myo-inositol-3,4-bisphosphate + Pi | nucleus | - | - | -
HMR_8809 | 1-phosphatidyl-1D-myo-inositol-3,4-bisphosphate + H2O => 1-phosphatidyl-1D-myo-inositol-4-phosphate + Pi | nucleus | - | - | -
HMR_8819 | 1-phosphatidyl-1D-myo-inositol-4-phosphate + ATP => 1-phosphatidyl-1D-myo-inositol-3,4-bisphosphate + ADP | nucleus | - | - | -
HMR_8810 | 1-phosphatidyl-1D-myo-inositol-3,4-bisphosphate + H2O => 1-phosphatidyl-1D-myo-inositol-3-phosphate + Pi | nucleus | - | - | -
HMR_8812 | 1-phosphatidyl-1D-myo-inositol-3-phosphate + H2O => PI pool + Pi | nucleus | - | - | -
HMR_8829 | ATP + PI pool => 1-phosphatidyl-1D-myo-inositol-3-phosphate + ADP | nucleus | - | - | -
HMR_8814 | 1-phosphatidyl-1D-myo-inositol-3-phosphate + ATP => 1-phosphatidyl-1D-myo-inositol-3,4-bisphosphate + ADP | nucleus | - | - | -
HMR_8811 | 1-phosphatidyl-1D-myo-inositol-3,4-bisphosphate + ATP => ADP + phosphatidylinositol-3,4,5-trisphosphate | nucleus | - | - | -
HMR_8830 | ATP + PI pool => 1-phosphatidyl-1D-myo-inositol-4-phosphate + ADP | nucleus | - | - | -
HMR_8820 | 1-phosphatidyl-1D-myo-inositol-4-phosphate + H2O => PI pool + Pi | nucleus | - | - | -
HMR_8831 | ATP + PI pool => 1-phosphatidyl-1D-myo-inositol-5-phosphate + ADP | nucleus | - | - | -
HMR_8826 | 1-phosphatidyl-1D-myo-inositol-5-phosphate + ATP => ADP + phosphatidylinositol-4,5-bisphosphate | nucleus | - | - | -
HMR_8817 | H2O + phosphatidylinositol-4,5-bisphosphate => 1-phosphatidyl-1D-myo-inositol-4-phosphate + Pi | nucleus | - | - | -
HMR_8821 | 1-phosphatidyl-1D-myo-inositol-4-phosphate + ATP => ADP + phosphatidylinositol-4,5-bisphosphate | nucleus | - | - | -
HMR_8818 | H2O + phosphatidylinositol-4,5-bisphosphate => 1,2-diacylglycerol-LD-TAG pool + D-myo-inositol-1,4,5-trisphosphate | nucleus | 3.1.4.11 | ENSG00000182621 | -
HMR_8823 | 1-phosphatidyl-1D-myo-inositol-4-phosphate + H2O => 1,2-diacylglycerol-LD-TAG pool + 1D-myo-inositol-1,4-bisphosphate | nucleus | 3.1.4.11 | ENSG00000182621 | -
HMR_8833 | H2O + PI pool => 1,2-diacylglycerol-LD-TAG pool + inositol-1-phosphate | nucleus | 3.1.4.11 | ENSG00000182621 | -

Genes: PLCB4, PLCH1, PLCD4, PLCL1, PLCG1, PLCB2, PLCE1, PLCZ1, PLCH2, PLCB3, PLCL2, PLCD3, ENSG00000182621, PLCD1, ENSG00000197943, PLCXD2, ISYNA1, MIOX, BPNT2, IMPA1, IMPA2, PIK3C3, MTMR12, MTM1, PIKFYVE, MTMR7, PHPT1, MTMR1, MTMR2, MTMR8, TNS2, NT5DC3, FIG4, PLPPR5, NT5C, SGPP1, CTDSPL2, PTPRQ, MTMR6, DUSP11, PTPDC1, PLPP7, SGPP2, MTMR14, INPPL1, PMPCA, INPP5F, NT5M, PLPP6, SACM1L, MDP1, PI4K2B, PI4KB, PI4K2A, PI4KA, ENSG00000249967, PIK3C2A, PIK3C2B, PIK3C2G, PIK3R5, INPP4A, INPP4B, TPTE2, PTEN, PIP5K1B, PIP5K1A, PIP5KL1, PIP5K1C, SYNJ2, OCRL, INPP5E, SYNJ1, INPP5B, PIP4P2, PIP4P1, ENSG00000141720, PIP4K2A, PIP4K2C, PIK3CB, PIK3R2, PIK3CG, PIK3R3, PIK3CA, HCST, PIK3R1, PIK3CD, ENSG00000174083, INPP5A, INPP5K, INPP5J, INPP1, ITPKC, ITPKA, ITPKB, MINPP1, INPP5D, ITPK1, IPMK, IPPK, IP6K2, PPIP5K2, IP6K3, PPIP5K1, IP6K1, ENSG00000112664, NUDT10, NUDT4, NUDT11